AGORA 1.03 Prevotella copri CB7, DSM 18205: Pentose phosphate pathway
Organism: Prevotella copri CB7, DSM 18205
16 reactions and 23 genes.

1. Deoxyribokinase, EC 2.7.1.15
   ATP + 2-deoxy-D-ribose -> 2-deoxy-D-ribose 5-phosphate(2-) + ADP + H+  (cytosol)
   Genes: 537011.5.peg.1586 or 537011.5.peg.4228

2. 2-Deoxy-D-ribose-5-phosphate acetaldehyde-lyase
   2-deoxy-D-ribose 5-phosphate(2-) <-> acetaldehyde + Glyceraldehyde 3-phosphate  (cytosol)
   Genes: 537011.5.peg.4972 or 537011.5.peg.897

3. 2-dehydro-3-deoxy-D-gluconate-6-phosphate
   2-Dehydro-3-deoxy-D-gluconate 6-phosphate <-> Glyceraldehyde 3-phosphate + pyruvate  (cytosol)
   Genes: 537011.5.peg.2184 or 537011.5.peg.3010

4. Transketolase, EC 2.2.1.1
   alpha-D-Ribose 5-phosphate + D-xylulose 5-phosphate(2-) <-> Glyceraldehyde 3-phosphate + Sedoheptulose 7-phosphate  (cytosol)
   Genes: 537011.5.peg.2552 or 537011.5.peg.3174

5. Transketolase, EC 2.2.1.1
   D-Erythrose 4-phosphate + D-xylulose 5-phosphate(2-) <-> D-Fructose 6-phosphate + Glyceraldehyde 3-phosphate  (cytosol)
   Genes: 537011.5.peg.2552 or 537011.5.peg.3174

6. ATPSedoheptulose 7-phosphate 1-phosphotransferase, EC 2.7.1, 2.7.1.11
   ATP + Sedoheptulose 7-phosphate -> ADP + H+ + Sedoheptulose 1,7-bisphosphate  (cytosol)
   Genes: 537011.5.peg.2349 or 537011.5.peg.3241

7. Sedoheptulose 1,7-bisphosphate D-glyceraldehyde-3-phosphate-lyase, EC 4.1.2, 4.1.2.13
   Sedoheptulose 1,7-bisphosphate <-> Dihydroxyacetone phosphate + D-Erythrose 4-phosphate  (cytosol)
   Genes: (537011.5.peg.1718 and 537011.5.peg.1719) or 537011.5.peg.4869

8. CTP:Sedoheptulose 7-phosphate 1-phosphotransferase
   CTP + Sedoheptulose 7-phosphate <-> CDP + H+ + Sedoheptulose 1,7-bisphosphate  (cytosol)

9. Phosphopentomutase, EC 5.4.2, 5.4.2.2, 5.4.2.7
   alpha-D-Ribose 1-phosphate <-> alpha-D-Ribose 5-phosphate  (cytosol)

10. Phosphoribosylpyrophosphate Synthetase, EC 2.7.6.1
   ATP + alpha-D-Ribose 5-phosphate <-> AMP + H+ + 5-Phospho-alpha-D-ribose 1-diphosphate  (cytosol)
   Genes: 537011.5.peg.1671 and 537011.5.peg.5449

11. Ribose-5-Phosphate Isomerase, EC 5.3.1.6
   alpha-D-Ribose 5-phosphate <-> D-ribulose 5-phosphate(2-)  (cytosol)
   Genes: 537011.5.peg.2553 or 537011.5.peg.3175

12. Ribulose 5-Phosphate 3-Epimerase, EC 5.1.3.1
   D-ribulose 5-phosphate(2-) <-> D-xylulose 5-phosphate(2-)  (cytosol)
   Genes: 537011.5.peg.2756 or 537011.5.peg.392

13. Ribokinase, EC 2.7.1.15
   ATP + D-ribose -> ADP + H+ + alpha-D-Ribose 5-phosphate  (cytosol)
   Genes: 537011.5.peg.1586 or 537011.5.peg.4228

14. D-Ribulokinase
   ATP + D-ribulose -> ADP + H+ + D-ribulose 5-phosphate(2-)  (cytosol)
   Genes: 537011.5.peg.2550 or 537011.5.peg.3172

15. L-ribulokinase (L-ribulose), EC 2.7.1.16
   ATP + L-Ribulose -> ADP + H+ + L-Ribulose 5-phosphate  (cytosol)
   Genes: 537011.5.peg.2550 or 537011.5.peg.3172

16. Xylulokinase, EC 2.7.1.17
   ATP + D-xylulose -> ADP + H+ + D-xylulose 5-phosphate(2-)  (cytosol)
   Genes: 537011.5.peg.2049 or 537011.5.peg.5053

Genes: 537011.5.peg.1586, 537011.5.peg.4228, 537011.5.peg.4972, 537011.5.peg.897, 537011.5.peg.2184, 537011.5.peg.3010, 537011.5.peg.1718, 537011.5.peg.1719, 537011.5.peg.4869, 537011.5.peg.2349, 537011.5.peg.3241, 537011.5.peg.1671, 537011.5.peg.5449, 537011.5.peg.2550, 537011.5.peg.3172, 537011.5.peg.2756, 537011.5.peg.392, 537011.5.peg.2553, 537011.5.peg.3175, 537011.5.peg.2552, 537011.5.peg.3174, 537011.5.peg.2049, 537011.5.peg.5053